Anaplerotic Reactions in an organism or community that the file does not name
Subsystem of NT5040 (franciscozorrilla/melanie_screen_GEMs), a genome-scale metabolic model of an organism or community that the file does not name. It holds 3 reactions and 2 genes.
The model file names no subsystems; reactions are grouped by the subsystem or pathway that their identifiers have in BiGG, VMH, KEGG or MetaCyc, so a group may be only a fragment of its pathway.

- L-Malate + NAD+ → CO2 + NADH + Pyruvate in the cytosol. Malic enzyme (NAD) (EC 1.1.1.39), encoded by NZ_DS499536_1_9.
- L-Malate + NADP+ → CO2 + NADPH + Pyruvate in the cytosol. Malic enzyme (NADP) (EC 1.1.1.40), encoded by NZ_DS499536_1_9.
- ATP + Oxaloacetate → ADP + CO2 + Phosphoenolpyruvate in the cytosol. Phosphoenolpyruvate carboxykinase (EC 4.1.1.49), encoded by NZ_DS499550_1_53.

Genes: NZ_DS499536_1_9, NZ_DS499550_1_53